UDP-N-acetyl-D-glucosamine biosynthesis I in an organism or community that the file does not name
Subsystem of output_orthofinder_from_sf301 (PaulineGHG/aucomana), a genome-scale metabolic model of an organism or community that the file does not name. It holds 3 reactions and 3 genes.

1. N-acetyl glucosamine-1-phosphate uridyltransferase (NAG1P-URIDYLTRANS-RXN)
   UTP + H+ + N-acetyl-α-D-glucosamine 1-phosphate → UDP-N-acetyl-α-D-glucosamine + diphosphate  (cytosol)
   Genes: c4655

2. glucosephosphate isomerase (PGLUCISOM-RXN)
   D-glucopyranose 6-phosphate ⇌ β-D-fructofuranose 6-phosphate  (cytosol)
   Genes: c4991

3. L-glutamine:D-fructose-6-phosphate aminotransferase (L-GLN-FRUCT-6-P-AMINOTRANS-RXN)
   β-D-fructofuranose 6-phosphate + L-glutamine ⇌ D-glucosamine 6-phosphate + L-glutamate  (cytosol)
   Genes: c4654